Bacillus_sp._bc15_proteins_newids (pranjan77/syncom_tests): Nucleotide Salvage Pathway
Organism: Bacillus sp. bc15
28 reactions and 13 genes.
The model file names no subsystems; reactions are grouped by the subsystem or pathway that their identifiers have in BiGG, VMH, KEGG or MetaCyc, so a group may be only a fragment of its pathway.

- AMP + ATP ⇌ 2 ADP in the cytosol. Adenylate kinase (EC 2.7.4.3), encoded by Bacillus_sp__bc15_BUA87_RS28275. Rhea 12973, 12974; KEGG R00127; MetaNetX MNXR95450.
- AMP + GTP ⇌ ADP + GDP in the cytosol. Adentylate kinase (GTP) (EC 2.7.4.10, 2.7.4.4), no gene assigned. Rhea 29863, 29864; MetaNetX MNXR95452.
- AMP + ITP ⇌ ADP + IDP in the cytosol. Adentylate kinase (ITP), no gene assigned. Rhea 29867, 29868; MetaNetX MNXR95453.
- ATP + CMP ⇌ ADP + CDP in the cytosol. Cytidylate kinase (CMP) (EC 2.7.4.14, 2.7.4.25), encoded by Bacillus_sp__bc15_BUA87_RS10105. Rhea 11600, 11601; KEGG R00512; MetaNetX MNXR97047.
- ATP + CDP ⇌ ADP + CTP in the cytosol. Nucleoside-diphosphate kinase (ATP:CDP) (EC 2.7.4.6), encoded by Bacillus_sp__bc15_BUA87_RS10010. Rhea 25237, 25238; KEGG R00570; MetaNetX MNXR101936.
- CDP + H+ + Phosphoenolpyruvate → CTP + Pyruvate in the cytosol. Pyruvate kinase(4) (EC 2.7.1.40), encoded by Bacillus_sp__bc15_BUA87_RS08170. KEGG R00572; MetaNetX MNXR103373.
- ATP + DCMP ⇌ ADP + DCDP in the cytosol. Cytidylate kinase (dCMP) (EC 2.7.4.13, 2.7.4.14, 2.7.4.25), encoded by Bacillus_sp__bc15_BUA87_RS10105. Rhea 25094, 25095; KEGG R01665; MetaNetX MNXR97053.
- ATP + DTMP ⇌ ADP + DTDP in the cytosol. DTMP kinase (EC 2.7.4.12, 2.7.4.13, 2.7.4.9), encoded by Bacillus_sp__bc15_BUA87_RS27975. Rhea 13517, 13518; KEGG R02094; MetaNetX MNXR97804.
- ATP + DTDP ⇌ ADP + DTTP in the cytosol. Nucleoside-diphosphate kinase (ATP:dTDP) (EC 2.7.4.6), encoded by Bacillus_sp__bc15_BUA87_RS10010. Rhea 27682, 27683; KEGG R02093; MetaNetX MNXR101937.
- 5,6-dihydrouracil + NAD+ ⇌ H+ + NADH + Uracil in the cytosol. Dihydrouracil dehydrogenase (NAD) (EC 1.3.1.1), no gene assigned. Rhea 20189, 20190; KEGG R00977; MetaNetX MNXR97816.
- Deoxyuridine + Phosphate ⇌ 2-Deoxy-D-ribose 1-phosphate + Uracil in the cytosol. Deoxyuridine phosphorylase (EC 2.4.2.1, 2.4.2.2, 2.4.2.3, 2.4.2.4), encoded by Bacillus_sp__bc15_BUA87_RS00840. Rhea 22824, 22825; KEGG R02484; MetaNetX MNXR97818.
- Deoxyadenosine + Phosphate ⇌ 2-Deoxy-D-ribose 1-phosphate + Adenine in the cytosol. Purine-nucleoside phosphorylase (Deoxyadenosine) (EC 2.4.2.1), encoded by Bacillus_sp__bc15_BUA87_RS10270 or Bacillus_sp__bc15_BUA87_RS17020. Rhea 27742, 27743; KEGG R02557; MetaNetX MNXR103344.
- Deoxyguanosine + Phosphate ⇌ 2-Deoxy-D-ribose 1-phosphate + Guanine in the cytosol. Purine-nucleoside phosphorylase (Deoxyguanosine) (EC 2.4.2.1, 2.4.2.4), encoded by Bacillus_sp__bc15_BUA87_RS10270 or Bacillus_sp__bc15_BUA87_RS17020. Rhea 27738, 27739; KEGG R01969; MetaNetX MNXR103346.
- Deoxyinosine + Phosphate ⇌ 2-Deoxy-D-ribose 1-phosphate + Hypoxanthine in the cytosol. Purine-nucleoside phosphorylase (Deoxyinosine) (EC 2.4.2.1, 2.4.2.4), encoded by Bacillus_sp__bc15_BUA87_RS10270 or Bacillus_sp__bc15_BUA87_RS17020. Rhea 27750, 27751; KEGG R02748; MetaNetX MNXR103348.
- Inosine + Phosphate ⇌ Hypoxanthine + Alpha-D-Ribose 1-phosphate in the cytosol. Purine-nucleoside phosphorylase (Inosine) (EC 2.4.2.1, 2.4.2.15), encoded by Bacillus_sp__bc15_BUA87_RS10270 or Bacillus_sp__bc15_BUA87_RS17020. Rhea 27646, 27647; KEGG R01863; MetaNetX MNXR103347.
- Adenosine + Phosphate ⇌ Adenine + Alpha-D-Ribose 1-phosphate in the cytosol. Purine-nucleoside phosphorylase (Adenosine) (EC 2.4.2.1), encoded by Bacillus_sp__bc15_BUA87_RS10270 or Bacillus_sp__bc15_BUA87_RS17020 or Bacillus_sp__bc15_BUA87_RS22055. Rhea 27642, 27643; KEGG R01561; MetaNetX MNXR103343.
- Guanosine + Phosphate ⇌ Guanine + Alpha-D-Ribose 1-phosphate in the cytosol. Purine-nucleoside phosphorylase (Guanosine) (EC 2.4.2.1, 2.4.2.15), encoded by Bacillus_sp__bc15_BUA87_RS10270 or Bacillus_sp__bc15_BUA87_RS17020. Rhea 13233, 13234; KEGG R02147; MetaNetX MNXR103345.
- Phosphate + Xanthosine ⇌ Alpha-D-Ribose 1-phosphate + Xanthine in the cytosol. Purine-nucleoside phosphorylase (Xanthosine) (EC 2.4.2.-, 2.4.2.1), encoded by Bacillus_sp__bc15_BUA87_RS10270 or Bacillus_sp__bc15_BUA87_RS17020. Rhea 27638, 27639; KEGG R02297; MetaNetX MNXR103349.
- ATP + GMP ⇌ ADP + GDP in the cytosol. Guanylate kinase (GMP:ATP) (EC 2.7.4.8), encoded by Bacillus_sp__bc15_BUA87_RS19975. Rhea 20780, 20781; KEGG R00332; MetaNetX MNXR100144.
- ATP + GDP ⇌ ADP + GTP in the cytosol. Nucleoside-diphosphate kinase (ATP:GDP) (EC 2.7.4.6), encoded by Bacillus_sp__bc15_BUA87_RS10010. Rhea 27686, 27687; KEGG R00330; MetaNetX MNXR96119.
- ATP + UDP ⇌ ADP + UTP in the cytosol. Nucleoside-diphosphate kinase (ATP:UDP) (EC 2.7.4.6), encoded by Bacillus_sp__bc15_BUA87_RS10010. Rhea 25098, 25099; KEGG R00156; MetaNetX MNXR101935.
- ATP + DGDP ⇌ ADP + DGTP in the cytosol. Nucleoside-diphosphate kinase (ATP:dGDP) (EC 2.7.4.6), encoded by Bacillus_sp__bc15_BUA87_RS10010. Rhea 27690, 27691; KEGG R01857; MetaNetX MNXR96118.
- ATP + DADP ⇌ ADP + DATP in the cytosol. Nucleoside-diphosphate kinase (ATP:dADP) (EC 2.7.4.6), encoded by Bacillus_sp__bc15_BUA87_RS10010. Rhea 27674, 27675; KEGG R01137; MetaNetX MNXR101940.
- H+ + Phosphoenolpyruvate + UDP → Pyruvate + UTP in the cytosol. Pyruvate kinase(2) (EC 2.7.1.40), encoded by Bacillus_sp__bc15_BUA87_RS08170. KEGG R00659; MetaNetX MNXR103372.
- Glutaredoxin (reduced) + UDP → DUDP + Glutaredoxin (oxidized) + H2O in the cytosol. Ribonucleoside-diphosphate reductase (UDP) (glutaredoxin), no gene assigned. MetaNetX MNXR104067.
- ATP + DUDP ⇌ ADP + DUTP in the cytosol. Nucleoside-diphosphate kinase (ATP:dUDP) (EC 2.7.4.6), encoded by Bacillus_sp__bc15_BUA87_RS10010. Rhea 28582, 28583; KEGG R02331; MetaNetX MNXR101938.
- ATP + DUMP ⇌ ADP + DUDP in the cytosol. Uridylate kinase (dUMP) (EC 2.7.4.13, 2.7.4.4, 2.7.4.9), encoded by Bacillus_sp__bc15_BUA87_RS00440 or Bacillus_sp__bc15_BUA87_RS11430. Rhea 30655, 30656; KEGG R02098; MetaNetX MNXR105160.
- ATP + UMP ⇌ ADP + UDP in the cytosol. UMP kinase (EC 2.7.4.14, 2.7.4.22, 2.7.4.4), encoded by Bacillus_sp__bc15_BUA87_RS00440 or Bacillus_sp__bc15_BUA87_RS10105 or Bacillus_sp__bc15_BUA87_RS19740. Rhea 24400, 24401; KEGG R00158; MetaNetX MNXR105118.